One subsystem of human (SysBioChalmers/EnzymeConstrained_humanModels), a genome-scale metabolic model of Homo sapiens: 149 reactions and 977 genes.

1. HMR_0024
   fatty acid-ligands + PPARA => activation-ppara  (nucleus)
   Genes: (CREBBP) or (RORA) or (SMARCD3) or (NCOA1) or (TBL1X) or (FHL2) or (NCOA3) or (MED1) or (NR1D1) or (SIN3B) or (HELZ2) or (GRHL1) or (TGS1) or (NCOA2) or (NCOR1) or (CARM1) or (ANKRD1) or (FABP1) or (SIN3A) or (HDAC3) or (CHD9) or (TBL1XR1) or (RXRA) or (PPARA) or (NCOR2) or (NCOA6)

2. Carboxylesterase, EC 3.1.1.1, 3.1.1.84, 3.1.1.56
   cocaine + H2O => benzoate + ecgonine-methyl ester  (cytosol)
   Genes: (CES5A) or (CES3) or (CES2) or (CES1)

3. HMR_8645, EC 3.1.1.84
   cocaine + H2O => benzoate + ecgonine-methyl ester  (endoplasmic reticulum)
   Genes: CES2

4. HMR_8648, EC 3.1.1.3
   ecgonine-methyl ester + H2O => ecgonine + methanol  (endoplasmic reticulum)
   Genes: AADAC

5. HMR_1404
   8-peroxy-docosahexaenoate + H+ <=> DHA + O2-  (cytosol)

6. HMR_1403
   7-peroxy-docosahexaenoate + H+ <=> DHA + O2-  (cytosol)

7. HMR_1405
   10-peroxy-docosahexaenoate + H+ <=> DHA + O2-  (cytosol)

8. HMR_1406
   11-peroxy-docosahexaenoate + H+ <=> DHA + O2-  (cytosol)

9. HMR_1407
   14-peroxy-docosahexaenoate + H+ <=> DHA + O2-  (cytosol)

10. HMR_1408
   16-peroxy-docosahexaenoate + H+ <=> DHA + O2-  (cytosol)

11. HMR_1409
   17-peroxy-docosahexaenoate + H+ <=> DHA + O2-  (cytosol)

12. HMR_1410
   2 DHA + 3 O2 => 11-peroxy-docosahexaenoate + 4-hydroperoxy-H4-neuroprostane + H+  (cytosol)

13. HMR_1418
   4-hydroperoxy-H4-neuroprostane + 2 H+ <=> 4-hydroxy-D4-neuroprostane + H2O  (cytosol)

14. HMR_1419
   4-hydroperoxy-H4-neuroprostane + 2 H+ <=> 4-hydroxy-E4-neuroprostane + H2O  (cytosol)

15. HMR_1411
   2 DHA + 3 O2 => 11-peroxy-docosahexaenoate + 7-hydroperoxy-H4-neuroprostane + H+  (cytosol)

16. HMR_1420
   7-hydroperoxy-H4-neuroprostane + ascorbate <=> 7-hydroxy-E4-neuroprostane + dehydroascorbic acid + H2O  (cytosol)

17. HMR_1421
   7-hydroperoxy-H4-neuroprostane + ascorbate <=> 7-hydroxy-D4-neuroprostane + dehydroascorbic acid + H2O  (cytosol)

18. HMR_1422
   10-hydroperoxy-H4-neuroprostane + ascorbate <=> 10-hydroxy-E4-neuroprostane + dehydroascorbic acid + H2O  (cytosol)

19. HMR_1423
   10-hydroperoxy-H4-neuroprostane + ascorbate <=> 10-hydroxy-D4-neuroprostane + dehydroascorbic acid + H2O  (cytosol)

20. HMR_1424
   11-hydroperoxy-H4-neuroprostane + ascorbate <=> 11-hydroxy-E4-neuroprostane + dehydroascorbic acid + H2O  (cytosol)

21. HMR_1425
   11-hydroperoxy-H4-neuroprostane + ascorbate <=> 11-hydroxy-D4-neuroprostane + dehydroascorbic acid + H2O  (cytosol)

22. HMR_1426
   13-hydroperoxy-H4-neuroprostane + ascorbate <=> 13-hydroxy-E4-neuroprostane + dehydroascorbic acid + H2O  (cytosol)

23. HMR_1428
   14-hydroperoxy-H4-neuroprostane + ascorbate <=> 14-hydroxy-E4-neuroprostane + dehydroascorbic acid + H2O  (cytosol)

24. HMR_1429
   14-hydroperoxy-H4-neuroprostane + ascorbate <=> 14-hydroxy-D4-neuroprostane + dehydroascorbic acid + H2O  (cytosol)

25. HMR_1432
   20-hydroperoxy-H4-neuroprostane + ascorbate <=> 20-hydroxy-D4-neuroprostane + dehydroascorbic acid + H2O  (cytosol)

26. HMR_1433
   20-hydroperoxy-H4-neuroprostane + ascorbate <=> 20-hydroxy-E4-neuroprostane + dehydroascorbic acid + H2O  (cytosol)

27. HMR_9542, EC 1.14.17.3
   dehydroascorbic acid + H2O + peptidylamidoglycolate <=> ascorbate + O2 + peptidylglycine  (cytosol)
   Genes: PAM

28. HMR_1415
   10-peroxy-docosahexaenoate + ascorbate + O2 => 14-hydroperoxy-H4-neuroprostane + monodehydroascorbate  (cytosol)

29. HMR_1412
   2 DHA + 3 O2 => 10-hydroperoxy-H4-neuroprostane + 14-peroxy-docosahexaenoate + H+  (cytosol)

30. HMR_1413
   2 DHA + 3 O2 => 11-hydroperoxy-H4-neuroprostane + 7-peroxy-docosahexaenoate + H+  (cytosol)

31. HMR_1414
   2 DHA + 3 O2 => 13-hydroperoxy-H4-neuroprostane + 17-peroxy-docosahexaenoate + H+  (cytosol)

32. HMR_1427
   13-hydroperoxy-H4-neuroprostane + 2 H+ <=> 13-hydroxy-D4-neuroprostane + H2O  (cytosol)

33. HMR_1416
   2 DHA + 3 O2 => 14-peroxy-docosahexaenoate + 17-hydroperoxy-H4-neuroprostane + H+  (cytosol)

34. HMR_1430
   17-hydroperoxy-H4-neuroprostane + 2 H+ <=> 17-hydroxy-E4-neuroprostane + H2O  (cytosol)

35. HMR_1431
   17-hydroperoxy-H4-neuroprostane + 2 H+ <=> 17-hydroxy-D4-neuroprostane + H2O  (cytosol)

36. HMR_1417
   2 DHA + 3 O2 => 16-peroxy-docosahexaenoate + 20-hydroperoxy-H4-neuroprostane + H+  (cytosol)

37. HMR_9464, EC 3.2.1.3, 3.2.1.10
   dextrin + H2O => dextrin(n-1) + glucose  (cytosol)
   Genes: (SI) or (KANSL3) or (SAP130) or (PRRT2) or (SETD5) or (EIF4EBP3) or (MGAM)

38. HMR_9465, EC 3.2.1.10
   H2O + isomaltose => 2 glucose  (extracellular)
   Genes: SI

39. HMR_9466, EC 2.7.1.-
   1-deoxy-1-(N6-lysino)-D-fructose + ATP <=> ADP + fructoselysine-3-phosphate  (cytosol)
   Genes: (FAM20B) or (FN3KRP) or (NOL9) or (FN3K) or (FGGY)

40. HMR_9467, EC 2.7.1.-
   ADP + fructoseglycine-ketone-3-phosphate <=> ATP + fructoseglycine  (cytosol)
   Genes: (FAM20B) or (FN3KRP) or (NOL9) or (FN3K) or (FGGY)

41. HMR_9468, EC 3.4.24.16
   H2O + neurotensin => neurotensin 1-10 + neurotensin 11-13  (cytosol)
   Genes: NLN

42. HMR_9469, EC 3.4.24.15
   dynorphin A-(1-8) + H2O => dynorphin A-(1-5) + dynorphin A-(6-8)  (cytosol)
   Genes: THOP1

43. HMR_9470, EC 1.1.1.14
   H+ + L-sorbose + NADH <=> L-iditol + NAD+  (cytosol)
   Genes: SORD

44. HMR_9471, EC 3.1.4.37
   2,3-cyclic-UMP + H2O => 3-UMP  (cytosol)
   Genes: CNP

45. HMR_9472, EC 3.4.14.9
   H2O + neuromedin B => neuromedin B(1-3) + neuromedin B(4-10)  (cytosol)
   Genes: TPP1

46. HMR_9473, EC 3.4.17.1, 3.4.17.5
   H2O + neuromedin N => leucine + neuromedin N(1-4)  (cytosol)
   Genes: (CPA1) or (CPA2) or (CPA5) or (CPA3) or (CPA6)

47. HMR_9474, EC 2.1.1.6
   hippurate + SAM => O-methylhippurate + SAH  (cytosol)
   Genes: (COMT) or (LRTOMT)

48. HMR_9475, EC 3.4.21.35
   2 H2O + somatostatin => alanine + glycine + somatostatin fragment 3-14  (cytosol)
   Genes: (KLK1) or (KLK2)

49. HMR_9476, EC 3.4.19.6
   H2O + TRH => 5-oxoproline + histidyl-prolinamide  (cytosol)
   Genes: TRHDE

50. HMR_9477, EC 3.4.15.1
   H2O + N-acetyl-seryl-aspartyl-lysyl-proline => lysyl-proline + N-acetyl-seryl-aspartate  (cytosol)
   Genes: ACE

51. HMR_9478, EC 3.4.15.-
   beta-casomorphin + H2O => beta-casomorphin (1-6) + isoleucine  (cytosol)
   Genes: ACE2

52. HMR_9479, EC 3.4.15.-
   H2O + neocasomorphin => isoleucine + neocasomorphin (1-5)  (cytosol)
   Genes: ACE2

53. HMR_9480, EC 3.4.15.-
   apelin-13 + H2O => apelin-(1-12) + phenylalanine  (cytosol)
   Genes: ACE2

54. HMR_9481, EC 3.4.21.39
   2 H+ + H2O + kinetensin => kinetensin 1-7 + leucine + phenylalanine  (cytosol)
   Genes: CMA1

55. HMR_9482, EC 3.4.17.1, 3.4.17.5
   H2O + kinetensin => kinetensin 1-8 + leucine  (cytosol)
   Genes: (CPA1) or (CPA2) or (CPA5) or (CPA3) or (CPA6)

56. HMR_9483, EC 3.4.21.59
   2 H2O + kinetensin => kinetensin 1-3 + kinetensin 4-8 + leucine  (extracellular)
   Genes: (TPSD1) or (TPSAB1) or (TPSB2)

57. HMR_9484, EC 3.6.1.17
   H2O + P1,P4-bis(5-guanosyl)-tetraphosphate => GMP + GTP  (cytosol)
   Genes: NUDT2

58. HMR_9485, EC 3.2.1.14
   chitin + H2O => chitin(n-1) + N-acetylglucosamine  (cytosol)
   Genes: (MANSC1) or (CHI3L1) or (CHIT1) or (CHIA)

59. HMR_9548, EC 3.1.4.45
   glycoprotein-N-acetyl-D-glucosaminyl-phospho-D-mannose + H2O <=> glycoprotein-phospho-D-mannose + N-acetylglucosamine  (cytosol)
   Genes: NAGPA

60. HMR_9487, EC 2.4.2.30
   (ADP-D-ribosyl)n+1-acceptor + NAD+ <=> (ADP-D-ribosyl)n-acceptor + H+ + nicotinamide  (cytosol)
   Genes: (PARP3) or (PARP12) or (PARP4) or (ZC3HAV1) or (TNKS2) or (PARP11) or (PARP2) or (PARP6) or (PARP9) or (PARP16) or (PARP1) or (PARP8) or (TIPARP) or (PARP14) or (PARP15) or (TNKS) or (PARP10)

61. HMR_9490, EC 3.1.2.15
   H2O + ubiquitin C terminal thiolester => thiol + ubiquitin  (cytosol)
   Genes: (USP2) or (USP28) or (USP36) or (USP13) or (OTUD5) or (USP33) or (CYLD) or (USP40) or (USP48) or (USP14) or (USP11) or (USP10) or (USP31) or (USP42) or (USP46) or (USP5) or (USP4) or (USP9Y) or (USP34) or (USP35) or (USP45) or (STAMBP) or (USP22) or (USP9X) or (USP6) or (USP29) or (USP26) or (USP30) or (PAN2) or (USP15) or (USP37) or (USP44) or (USP20) or (STAMBPL1) or (USP8) or (USP3) or (USP21) or (USP12) or (USP43) or (USP25) or (USP16) or (USP41P [USP41]) or (USP24) or (USP1) or (USP49) or (USP38) or (USP47) or (USP32) or (USP19) or (USP18) or (USP7) or (USP17L2) or (USP17L5) or (USP17L30) or (USP17L26) or (USP17L25) or (USP17L28) or (USP17L29) or (USP17L24) or (USP17L27) or (ENSG00000242013) or (USP51) or (USP17L22) or (USP17L9P)

62. HMR_9491, EC 6.3.2.19
   [protein]-L-lysine + ATP + ubiquitin => [protein]-N-ubiquityllysine + AMP + PPi  (cytosol)
   Genes: (HECW1) or (MYCBP2) or (MYLIP) or (UBE3C) or (RNF216) or (UBR7) or (RNF14) or (UBR2) or (UBA6) or (ENSG00000034063) or (RNF19A) or (NEDD4L) or (NEDD4) or (RNF126) or (RAD18) or (HLTF) or (UBE2D1) or (CHFR) or (MKRN2) or (UBE2T) or (UBE2A) or (UBE2K) or (ITCH) or (UBE2D4) or (CNOT4) or (RNF13) or (HACE1) or (HUWE1) or (BRAP) or (MUL1) or (RNF31) or (HECTD1) or (MARCHF2 [MARCH2]) or (CDC34) or (CCNB1IP1) or (RNF125) or (MIB1) or (MID1) or (ENSG00000102069) or (MGRN1) or (STUB1) or (UBE2I) or (RNF40) or (HERC1) or (UBE2W) or (UBR5) or (CBLL1) or (NRF1) or (UBE2R2) or (NEURL1) or (UBE2S) or (RNF167) or (SMURF2) or (UBE2D3) or (PRPF19) or (UBE4A) or (CBL) or (RNF8) or (RNF130) or (UBE3A) or (CBLB) or (FANCL) or (BIRC6) or (RNF19B) or (RNF146) or (UBE2B) or (TRIM32) or (RNF2) or (ENSG00000121848) or (RBBP6) or (WWP1) or (HECTD3) or (UBA2) or (UBR4) or (HERC2) or (UBE2M) or (UBE4B) or (UBA1) or (UBE2D2) or (TRAF7) or (TRIM5) or (UBE2G1) or (RNF128) or (MKRN1) or (RNF138) or (MDM2) or (MARCHF7 [MARCH7]) or (RNF144B) or (BARD1) or (HECW2) or (HERC3) or (RNF185) or (MARCHF9 [MARCH9]) or (UBE2Q2) or (SAE1) or (CBLC) or (COP1 [RFWD2]) or (UBR3) or (MARCHF4 [MARCH4]) or (UBA3) or (MARCHF1 [MARCH1]) or (MARCHF6 [MARCH6]) or (RNF217) or (SHPRH) or (UHRF2) or (LRSAM1) or (HERC4) or (UBE3B) or (RNF144A) or (TRIP12) or (TRIM11) or (SH3RF1) or (RNF20) or (SH3RF2) or (UBE2L6) or (TRIM63) or (UBE2Z) or (UBR1) or (AMFR) or (UBE2J2) or (UBE2Q1) or (SYVN1) or (ZSWIM2) or (RNF149) or (RNF25) or (RCHY1) or (RNF123) or (RNF180) or (HECTD2) or (MARCHF8 [MARCH8]) or (RAG1) or (RNF187) or (RFWD3) or (UBE2E3) or (UBE2E1) or (RNF139) or (SH3RF3) or (MARCHF10 [MARCH10]) or (MARCHF3 [MARCH3]) or (UBE2C) or (CBLL2 [ZNF645]) or (UBE2O) or (RNF152) or (UBE2U) or (UBE2N) or (MKRN3) or (ZNRF2) or (RNF182) or (PJA1) or (SIAH2) or (RNF41) or (UBA7) or (UBE2E2) or (TTC3) or (MARCHF11 [MARCH11]) or (UBE2F) or (UBE2G2) or (PRKN) or (UBE2L3) or (ZNRF1) or (UBE2H) or (NHLRC1) or (RNF133) or (SIAH1) or (TRIM33) or (MIB2) or (TOPORS) or (MARCHF5 [MARCH5]) or (WWP2) or (SMURF1) or (UBE2J1) or (DZIP3) or (PJA2) or (RING1) or (RNF5) or (NEURL1B) or (UBE2QL1) or (RNF103)

63. HMR_9492, EC 5.2.1.8
   peptidylproline-(omega=0) <=> peptidylproline-(omega=180)  (cytosol)
   Genes: (FKBP4) or (FKBP6) or (FKBP7) or (PPIE) or (FKBP1A) or (FKBP5) or (PPIL2) or (FKBP3) or (PIN4) or (FKBP8) or (FKBP14) or (PPIF) or (PPWD1) or (NKTR) or (FKBP1B) or (FKBP9) or (PIN1) or (PPIL4) or (FKBP11) or (PPIL1) or (PPIG) or (FKBP10) or (CWC27) or (PPIB) or (PPIC) or (PPID) or (PPIH) or (FKBP2) or (PPIL6) or (PPIA) or (ENSG00000198161) or (ENSG00000231267) or (PPIAL4G) or (PPIL3) or (ENSG00000255854) or (ENSG00000255963)

64. HMR_9495, EC 2.3.1.48
   CoA + histone-N6-acetyl-L-lysine <=> acetyl-CoA + histone-L-lysine  (cytosol)
   Genes: (CREBBP) or (KAT6A) or (NCOA1) or (EP300) or (KAT8) or (KAT2A) or (KAT2B) or (NCOA3) or (GTF3C4) or (HAT1) or (CDY2B) or (ELP3) or (CLOCK) or (KAT7) or (KAT6B) or (CDY1) or (CDY1B) or (KAT5) or (CDY2A) or (OGA [MGEA5])

65. HMR_9527, EC 2.3.1.5
   acetanilide + CoA <=> acetyl-CoA + aniline  (cytosol)
   Genes: (NAT2) or (NAT1)

66. HMR_9496, EC 2.3.2.13
   [protein]-L-glutamine + alkylamine => [protein]-N5-alkylglutamine + NH3  (cytosol)
   Genes: (TGM1) or (TGM5) or (F13A1) or (TGM3) or (F13B) or (TGM7) or (TGM4) or (TGM6) or (TGM2)

67. HMR_9497, EC 3.6.1.29
   apppA + H2O => ADP + AMP  (cytosol)
   Genes: FHIT

68. HMR_9499, EC 3.1.2.22
   H2O + S-palmitoylprotein => [protein]-L-cysteine + palmitate  (cytosol)
   Genes: (PPT1) or (PPT2) or (PPT2) or (PPT2) or (PPT2) or (PPT2) or (PPT2)

69. HMR_9498, EC 2.1.1.63
   [protein]-L-cysteine + DNA containing 6-O-methylguanine <=> [protein]-S-methyl-L-cysteine + DNA containing guanine  (cytosol)
   Genes: MGMT

70. HMR_9500, EC 2.1.1.77
   [protein]-L-isoaspartate-methyl ester + SAH <=> [protein]-L-isoaspartate + SAM  (cytosol)
   Genes: PCMT1

71. HMR_9501, EC 1.6.2.4
   2 ferrocytochrome C + H+ + NADP+ <=> 2 ferricytochrome C + NADPH  (cytosol)
   Genes: POR

72. HMR_9502, EC 3.4.21.26
   H2O + oxytocin => glycinamide + 2 H+ + oxytocin 1-8  (cytosol)
   Genes: PREP

73. HMR_9503, EC 2.7.11.14
   ATP + rhodopsin => ADP + phosphorhodopsin  (cytosol)
   Genes: (GRK7) or (GRK1)

74. HMR_9504, EC 2.1.1.67
   6-methylmercaptopurine + SAH <=> SAM + thiopurine  (cytosol)
   Genes: (TPMT) or (TPMTP1)

75. HMR_9505, EC 6.3.2.25
   ADP + alpha tubulin + Pi <=> ATP + detyrosinated alpha-tubulin + tyrosine  (cytosol)
   Genes: (TTL) or (BRPF1) or (TTLL10)

76. HMR_9506, EC 3.1.3.32
   3-phosphopolynucleotide + H2O => Pi + polynucleotide  (cytosol)
   Genes: PNKP

77. HMR_9507, EC 3.1.3.33
   5-phosphopolynucleotide + H2O => Pi + polynucleotide  (cytosol)
   Genes: RNGTT

78. HMR_9508, EC 2.7.7.50
   (5)ppPur-mRNA + GTP <=> G(5)pppR-RNA + PPi  (cytosol)
   Genes: RNGTT

79. HMR_9509, EC 2.1.1.56
   G(5)pppR-RNA + H+ + SAM <=> m7G(5')pppR-RNA + SAH  (cytosol)
   Genes: RNMT

80. HMR_9510, EC 2.1.1.57
   m7G(5')pppRm-RNA (mRNA containing a 2'-O-methylpurine cap) + SAH <=> m7G(5')pppR-RNA + SAM  (cytosol)
   Genes: CMTR1

81. HMR_9511, EC 2.1.1.62
   m7G(5')pppm6Am (mRNA containing an N6,2'-O-dimethyladenosine cap) + SAH <=> m7G(5')pppAm + SAM  (cytosol)
   Genes: METTL3

82. HMR_9512, EC 2.3.1.97
   CoA + N-tetradecanoylglycylpeptide <=> glycylpeptide + myristoyl-CoA  (cytosol)
   Genes: (NMT1) or (NMT2)

83. HMR_9513, EC 3.5.3.18
   H2O + NG,NG-dimethyl-L-arginine => citrulline + dimethylamine  (cytosol)
   Genes: (DDAH1) or (DDAH2)

84. HMR_9514, EC 1.14.13.8
   H+ + NADPH + O2 + trimethylamine => H2O + NADP+ + trimethylamine-N-oxide  (cytosol)
   Genes: (FMO3) or (FMO1) or (FMO4) or (FMO2) or (FMO6P) or (FMO5)

85. HMR_9515, EC 3.1.1.53
   H2O + N-acetyl-O-acetylneuraminate => acetate + N-acetylneuraminate  (cytosol)
   Genes: SIAE

86. HMR_9518, EC 2.4.2.29
   guanine + tRNA-queuine <=> queuine + tRNA-guanine  (cytosol)
   Genes: (QTRT2) or (QTRT1)

87. HMR_9519, EC 2.1.1.214, 2.1.1.215, 2.1.1.216
   SAH + tRNA containing N2-methylguanine <=> SAM + tRNA-guanine  (cytosol)
   Genes: (TRMT11) or (TRMT1) or (TRMT1L)

88. HMR_9520, EC 2.1.1.33
   SAH + tRNA containing N7-methylguanine <=> SAM + tRNA-guanine  (cytosol)
   Genes: METTL1

89. HMR_9521, EC 2.8.1.-
   SAH + tRNA containing 5-methylaminomethyl-2-thiouridylate <=> SAM + tRNA containing 5-aminomethyl-2-thiouridine  (cytosol)
   Genes: TRMU

90. HMR_9522, EC 3.1.1.29
   H2O + N-substituted aminoacyl tRNA => N-substituted amino acid + tRNA  (cytosol)
   Genes: (PTRH2) or (MRPL58) or (PTRH1)

91. HMR_9523, EC 2.5.1.75
   PPi + tRNA containing 6-isopentenyladenosine <=> dimethylallyl-PP + tRNA  (cytosol)
   Genes: TRIT1

92. HMR_9524, EC 5.4.99.12
   tRNA-pseudouridine <=> tRNA-uridine  (cytosol)
   Genes: PUS1

93. HMR_9525, EC 2.1.1.137
   arsenite + 3 H+ + SAM <=> methylarsonate + SAH  (cytosol)
   Genes: AS3MT

94. HMR_9528, EC 2.7.11.15
   [beta-adrenergic-receptor] + ATP => ADP + phospho-[beta adrenergic receptor]  (cytosol)
   Genes: (GRK3) or (GRK2)

95. HMR_9529, EC 3.5.1.28
   H2O + N-acetylmuramoyl-ala => alanine + N-acetylmuramate  (cytosol)
   Genes: (PGLYRP1) or (PGLYRP3) or (PGLYRP2) or (PGLYRP4)

96. HMR_9530, EC 3.5.1.26
   H2O + N4-(acetyl-beta-D-glucosaminyl)asparagine => aspartate + N-acetyl-beta-D-glucosaminylamine  (cytosol)
   Genes: AGA

97. HMR_9531, EC 3.5.1.52
   4-N-(n-acetyl-D-glucosaminyl)-protein + H2O => N-acetyl-beta-D-glucosaminylamine + peptide-L-aspartate  (cytosol)
   Genes: NGLY1

98. HMR_9532, EC 1.14.11.16
   AKG + O2 + peptide-L-aspartate => CO2 + peptide-3-hydroxy-L-aspartate + succinate  (cytosol)
   Genes: (HIF1AN) or (ASPH)

99. HMR_9534, EC 3.5.1.4
   (indol-3-yl)acetamide + H2O => indoleacetate + NH3  (cytosol)
   Genes: FAAH2

100. HMR_9535, EC 2.7.11.4
   3-methyl-2-oxobutanoate-dehydrogenase-phosphate + ADP <=> 3-methyl-2-oxobutanoate-dehydrogenase + ATP  (cytosol)
   Genes: BCKDK

101. HMR_9536, EC 3.1.4.43
   H2O + sn-glycero-3-phospho-1-inositol => glycerol + inositol-1-phosphate  (cytosol)
   Genes: (GDPD2) or (ANXA3)

102. HMR_9537, EC 3.1.4.44
   H2O + sn-glycero-3-phospho-1-inositol => inositol + sn-glycerol-3-phosphate  (cytosol)
   Genes: GDE1

103. HMR_9538, EC 1.6.5.2, 1.10.99.2
   H+ + NADH + vitamin K <=> NAD+ + reduced vitamin K  (cytosol)
   Genes: (NQO2) or (NQO1)

104. HMR_9541, EC 2.3.2.8
   L-arginyl-protein + tRNA(arg) <=> [protein] + L-arginyl-tRNA(arg)  (cytosol)
   Genes: ATE1

105. HMR_9577, EC 2.7.11.1, 2.7.11.8, 2.7.11.9, 2.7.11.10, 2.7.11.11, 2.7.11.12, 2.7.11.13, 2.7.11.17, 2.7.11.21, 2.7.11.22, 2.7.11.24, 2.7.11.25, 2.7.11.30, 2.7.12.1, 2.7.12.2
   [protein] + ATP => ADP + phosphoprotein  (cytosol)
   Genes: (CAMKK1) or (PRKAR2B) or (MAP3K14) or (MAP3K9) or (CDKL3) or (MARK4) or (CDKL5) or (CAMK1G) or (CDK11A) or (DYRK4) or (MAP4K3) or (MAP4K5) or (CLK1) or (PRKCH) or (VRK2) or (MAP2K3) or (DAPK2) or (TRIO) or (MAPK9) or (EIF2AK2) or (CDK14) or (CAMK2B) or (RIOK2) or (CDK17) or (WNK1) or (HIPK2) or (PKN2) or (MAP2K4) or (SLK) or (PRKCQ) or (CDK13) or (PRKCZ) or (ROCK1) or (MAST4) or (MAPK6) or (TESK2) or (CSNK2A2) or (CAMK2A) or (MAP4K4) or (RPS6KA2) or (MYO3B) or (PRKACA) or (RPS6KA6) or (SPEG) or (MARK2) or (STK10) or (MAP3K13) or (NUAK1) or (MARK3) or (MAP2K7) or (PAK3) or (ARAF) or (MKNK1) or (MOK) or (STK17B) or (ULK2) or (MAP3K4) or (MAST2) or (EIF2AK1) or (NLK) or (AURKA) or (MAPKAPK5) or (IRAK3) or (MAP3K20) or (TRPM7) or (MAP3K1) or (MYO3A) or (SRPK1) or (CDC7) or (MAST3) or (MKNK2) or (MAPK1) or (CDKL1) or (VRK1) or (RPS6KA5) or (SGK2) or (STK4) or (CSNK2A1) or (PAK5) or (RIOK3) or (PIM2) or (CDK16) or (STK24) or (MAPK3) or (SGK3) or (RIPK2) or (IKBKB) or (STK3) or (MAP4K1) or (DMPK) or (VRK3) or (AURKC) or (DYRK1B) or (AKT2) or (PRKD2) or (MAST1) or (CDK6) or (PRKAG2) or (LIMK1) or (TGFBR1) or (TESK1) or (MAPK8) or (BMPR1A) or (MAP3K8) or (RPS6KB1) or (PRKAR1A) or (MAP2K6) or (MAPK10) or (HIPK3) or (CAMKK2) or (MAK) or (MAPK14) or (STK38) or (ICK) or (PRP4K [PRPF4B]) or (TTK) or (CERT1 [COL4A3BP]) or (CLK4) or (CSNK1A1) or (PRKAR2A) or (NEK11) or (MAPKAPK3) or (ACVR2B) or (NEK4) or (ACVR1) or (STK16) or (PASK) or (STK25) or (PRKD3) or (AAK1) or (MARK1) or (AKT3) or (CDK18) or (NEK2) or (RPS6KA1) or (STK11) or (SGK1) or (TRPM6) or (NEK6) or (NEK9) or (MASTL) or (ACVR2A) or (CIT) or (PKN1) or (CDK2) or (ACVR1C) or (RIOK1) or (GTF2F1) or (STK35) or (WNK4) or (PRKCG) or (MAP2K2) or (DYRK2) or (PKMYT1) or (EIF2AK4) or (RIPK3) or (PRKCSH) or (STK33) or (PAK4) or (MAP3K10) or (PNCK) or (LATS1) or (PRKAB2) or (RAF1) or (PRKAA1) or (CDK8) or (DSTYK) or (DCLK1) or (CSNK1G2) or (CDK7) or (IRAK2) or (CAMK1) or (ROCK2) or (ERN2) or (STK26) or (TAOK3) or (SRPK2) or (MAP3K7) or (AMHR2) or (CDK4) or (ACVR1B) or (NEK3) or (RPS6KC1) or (CDK9) or (PRPF4) or (PIM1) or (RIPK1) or (NEK1) or (MAP2K5) or (PAK6) or (CDK15) or (PRKG2) or (BMPR1B) or (BMP2K) or (CDKL2) or (ACVRL1) or (MAP3K12) or (TSSK4) or (ULK3) or (PDPK1) or (MINK1) or (CSNK1D) or (MAPK4) or (HUNK) or (AKT1) or (PLK4) or (MAP3K6) or (PRKACB) or (ENSG00000143466) or (DYRK3) or (MAP3K21) or (CDC42BPA) or (CAMK2D) or (PLK2) or (MYLK4) or (TLK2) or (CASK) or (TAF1) or (PSKH2) or (CAMK2G) or (PAK1) or (ATM) or (CHEK1) or (TAOK2) or (LATS2) or (CSNK1G3) or (NEK7) or (UHMK1) or (CAMK4) or (STK32B) or (PRKCA) or (LRRK1) or (TNIK) or (CDK19) or (TTN) or (CDK20) or (MAPK13) or (BUB1B) or (SMG1) or (DYRK1A) or (BRAF) or (PINK1) or (PSKH1) or (KALRN) or (PKN3) or (BRSK1) or (TAOK1) or (SIK3) or (NEK8) or (RPS6KA4) or (PRKAA2) or (TSSK3) or (MAPKAPK2) or (HIPK1) or (STK36) or (TGFBR2) or (NUAK2) or (PRKCI) or (SNRK) or (PRKCD) or (STK17A) or (CDK5) or (FASTK) or (PRKACG) or (WNK2) or (MELK) or (STK32C) or (ILK) or (WEE1) or (MAPK7) or (PRKCB) or (PLK1) or (CDK12) or (DAPK3) or (ULK4) or (MAP4K2) or (PBK) or (MLKL) or (MAP2K1) or (CSNK1G1) or (STK32A) or (BUB1) or (MAP3K2) or (SIK2) or (CDK1) or (DCLK2) or (PRKCE) or (CDC42BPG) or (EIF2AK3) or (TP53RK) or (MOS) or (OXSR1) or (MAP3K11) or (PLK3) or (BRSK2) or (ATR) or (RPS6KB2) or (CLK2) or (ULK1) or (RPS6KA3) or (TSSK6) or (ERN1) or (GAK) or (AURKB) or (CLK3) or (CSNK1A1L) or (PAK2) or (MAP3K15) or (MAPK15) or (LMTK1 [AATK]) or (LIMK2) or (CAMK1D) or (RIPK4) or (TBK1) or (CHEK2) or (PRKX) or (IRAK1) or (PRKD1) or (SRPK3) or (CDK10) or (MAPK11) or (PRKG1) or (BCR) or (MAPK12) or (PRKAR1B) or (SBK1) or (LRRK2) or (STK31) or (PIK3R4) or (WNK3) or (DAPK1) or (NEK5) or (MAP3K5) or (IRAK4) or (PIM3) or (TLK1) or (STK39) or (CDC42BPB) or (MAP3K3) or (BMPR2) or (WHR1 [STK19]) or (CSNK2B) or (CDKL4) or (TSSK2) or (STK38L) or (TSSK1B) or (CHUK) or (CSNK1E) or (WEE2) or (CDK11B) or (CDK3) or (PRKDC)

106. HMR_9578, EC 3.1.3.16
   H2O + phosphoprotein => [protein] + Pi  (cytosol)
   Genes: (CDC14C) or (PPP5C) or (PHLPP2) or (CTDP1) or (PPP2R3A) or (PPP2R2C) or (DUSP13) or (DUSP12) or (PHLPP1) or (SSH1) or (PPEF1) or (PPM1F) or (CDKN3) or (PPM1A) or (PPP2CB) or (PPP2R1A) or (PPP3CB) or (DUSP3) or (PTPMT1) or (DUSP16) or (EPM2A) or (DUSP22) or (PPP2CA) or (PPM1G) or (PPP6C) or (PPP1R3C) or (DUSP1) or (DUSP4) or (PPP3CC) or (RPAP2) or (STYXL1) or (DUSP9) or (PPP1R1B) or (ILKAP) or (DUSP26) or (PPP1R1A) or (PPP2R1B) or (PPM1B) or (DUSP5) or (PPP3CA) or (DUSP6) or (SSH2) or (DUSP10) or (DUSP11) or (CTDSP1) or (CTDSPL) or (DUSP15) or (PPP4C) or (PPP1R3A) or (PPEF2) or (PPP2R2B) or (DUSP2) or (DUSP23) or (SSU72) or (ENSG00000161326) or (DUSP19) or (PPM1K) or (DUSP7) or (PPM1M) or (UBLCP1) or (DUSP18) or (PPP2R3B) or (PPM1D) or (PPP1CA) or (SSH3) or (PPM1E) or (CTDSP2) or (PPP1R2) or (DUSP8) or (PPP1CC) or (PPP3R2) or (DUSP28) or (DUSP29 [DUPD1]) or (DUSP21) or (DUSP27) or (PPP1CB) or (PPP3R1) or (PPP2R2A) or (PGAM5)

107. HMR_9543, EC 2.3.2.5
   L-glutaminyl-peptide => 5-oxoprolyl-peptide + NH3  (cytosol)
   Genes: QPCT

108. HMR_9544, EC 1.8.4.11
   H2O + oxidized thioredoxin + peptide-L-methionine <=> peptide-L-methionine-(S)-S-oxide + thioredoxin  (cytosol)
   Genes: MSRA

109. HMR_9545, EC 1.4.3.13
   H2O + O2 + peptidyl-L-lysyl-peptide => H2O2 + NH3 + peptidyl-allysyl-peptide  (cytosol)
   Genes: (LOX) or (LOXL2)

110. HMR_9546, EC 6.5.1.4
   AMP + PPi + RNA-terminal-2,3-cyclic-phosphate <=> ATP + RNA-3-terminal-phosphate  (cytosol)
   Genes: (RCL1) or (RTCA)

111. HMR_9547, EC 2.7.8.17
   lysosomal-enzyme-D-mannose + UDP-N-acetylglucosamine <=> lysosomal-enzyme-N-acetyl-D-glucosaminyl-phospho-D-mannose + UMP  (cytosol)
   Genes: GNPTAB

112. HMR_9549, EC 2.1.1.98
   peptide-2-[3-carboxy-3-(methylammonio)propyl]-L-histidine + SAH <=> peptide-2-(3-carboxy-3-aminopropyl)-L-histidine + SAM  (cytosol)
   Genes: DPH5

113. HMR_9550, EC 1.16.1.8
   2 [methionine synthase]-cob(II)alamin + H+ + NADPH + 2 SAM <=> 2 [methionine synthase]-methylcob(I)alamin + NADP+ + 2 SAH  (cytosol)
   Genes: MTRR

114. HMR_9551, EC 3.5.1.88
   formyl-L-methionyl-peptide + H2O => formate + methionyl-peptide  (cytosol)
   Genes: PDF

115. HMR_9552, EC 3.6.1.52
   diphospho-myo-inositol-polyphosphate + H2O => myo-inositol-polyphosphate + Pi  (cytosol)
   Genes: (ENSG00000112664) or (NUDT10) or (NUDT4) or (NUDT11)

116. HMR_9553, EC 1.14.11.4
   AKG + H+ + O2 + procollagen-L-lysine => CO2 + L-hydroxylysine + succinate  (cytosol)
   Genes: (PLOD1) or (PLOD3) or (PLOD2)

117. GTP:5-Hydroxy-L-Lysine O-Phosphotransferase, EC 2.7.1.81
   GTP + L-hydroxylysine <=> GDP + 5-Phosphonooxy-L-lysine  (cytosol)
   Genes: HYKK

118. 5-Phosphonooxy-L-Lysine Phospho-Lyase, EC 4.2.3.134
   H2O + 5-Phosphonooxy-L-lysine => 2-aminoadipate 6-semialdehyde + NH3 + Pi  (cytosol)
   Genes: PHYKPL

119. HMR_9554, EC 3.1.1.77
   3-(acyloxy)acyl group of bacterial toxin + 2 H2O => 3-hydroxyacyl group of bacterial toxin + 2 fatty acid-LD-TG1 pool  (cytosol)
   Genes: AOAH

120. HMR_9555, EC 3.2.1.21
   cis-beta-D-glucosyl-2-hydroxycinnamate + H2O => cis-2-hydroxycinnamate + glucose  (cytosol)
   Genes: GBA3

121. HMR_9556, EC 3.2.1.23
   H2O + lactose-6-phosphate => lactose + Pi  (extracellular)
   Genes: (LCT) or (GLB1L) or (GLB1)

122. HMR_9557, EC 1.2.1.41
   H+ + N-acetyl-L-glutamate-5-phosphate + NADPH => N-acetyl-L-glutamate 5-semialdehyde + NADP+ + Pi  (mitochondria)
   Genes: ALDH18A1

123. HMR_9558, EC 3.1.3.18
   2-phosphoglycolate + H2O => glycolate + Pi  (cytosol)
   Genes: PGP

124. HMR_9559, EC 2.7.7.15
   CTP + N-trimethyl-2-aminoethylphosphonate => CMP-N-trimethyl-2-aminoethylphosphonate + PPi  (cytosol)
   Genes: (PCYT1B) or (PCYT1A)

125. HMR_9560, EC 2.7.7.14
   2-aminoethylphosphonate + CTP => CMP-2-aminoethylphosphonate + PPi  (cytosol)
   Genes: PCYT2

126. HMR 9561
   H2O + retinyl palmitate => palmitate + retinol  (extracellular)
   Genes: CLPS

127. HMR_9562, EC 1.4.3.6, 1.4.3.21, 1.4.3.22
   H+ + N-methylputrescine + O2 => 1-methylpyrrolinium + H2O2 + NH3  (cytosol)
   Genes: (AOC1) or (AOC3) or (AOC2)

128. HMR_9563, EC 1.2.1.3
   H2O + NAD+ + perillyl aldehyde => H+ + NADH + perillic acid  (cytosol)
   Genes: (ALDH3A2) or (ALDH2) or (ALDH1B1) or (ALDH9A1) or (ALDH7A1)

129. HMR_9564, EC 1.2.1.4, 1.2.1.5
   H2O + NAD+ + perillyl aldehyde => H+ + NADH + perillic acid  (mitochondria)
   Genes: (ALDH2) or (ALDH1B1) or (ALDH7A1)

130. HMR_9565, EC 4.2.1.18
   H2O + trans-2-methyl-5-isopropylhexa-2,5-dienoyl-CoA => 3-hydroxy-2,6-dimethyl-5-methylene-heptanoyl-CoA  (mitochondria)
   Genes: AUH

131. HMR_9566, EC 5.3.3.-, 5.3.3.8
   H2O + trans-2-methyl-5-isopropylhexa-2,5-dienoyl-CoA => 3-hydroxy-2,6-dimethyl-5-methylene-heptanoyl-CoA  (peroxisome)
   Genes: (ECH1) or (EHHADH)

132. HMR_9567, EC 4.2.1.18
   cis-2-methyl-5-isopropylhexa-2,5-dienoyl-CoA + H2O => 3-hydroxy-2,6-dimethyl-5-methylene-heptanoyl-CoA  (mitochondria)
   Genes: AUH

133. HMR_9568
   cis-2-methyl-5-isopropylhexa-2,5-dienoyl-CoA + H2O => 3-hydroxy-2,6-dimethyl-5-methylene-heptanoyl-CoA  (peroxisome)
   Genes: (ECH1) or (EHHADH)

134. HMR_9570, EC 3.6.1.17
   H2O + P1,P4-bis(5-adenosyl)-tetraphosphate => AMP + ATP  (cytosol)
   Genes: NUDT2

135. HMR_9571, EC 2.3.2.2
   gamma-glutamyl-beta-cyanoalanine + H2O => glutamate + L-3-cyanoalanine  (extracellular)
   Genes: (GGT5) or (GGT1) or (GGTLC2) or (GGT7) or (GGT2) or (GGT6) or (ENSG00000183038)

136. HMR_9572, EC 2.3.2.2
   glutamate + L-3-cyanoalanine => CO2 + gamma-glutamyl-3-aminopropiononitrile + H2O  (extracellular)
   Genes: (GGT5) or (GGT1) or (GGTLC2) or (GGT7) or (GGT2) or (GGT6) or (ENSG00000183038)

137. HMR_9573, EC 2.4.1.17
   4-hydroxy-all-trans-retinyl-acetate + UDP-glucuronate => rac-4-hydroxy-4-O-(beta-D-glucuronide)-all-trans-retinyl-acetate + UDP  (cytosol)
   Genes: (UGT2B10) or (UGT2A3) or (UGT2B28) or (UGT3A1) or (UGT2B4) or (UGT1A6) or (UGT3A2) or (UGT2B7) or (UGT2A1) or (UGT2B15) or (UGT2B17) or (UGT2B11) or (UGT1A5) or (UGT1A9) or (UGT1A1) or (UGT1A8) or (UGT1A10) or (UGT1A3) or (UGT1A7) or (UGT1A4)

138. HMR_9574, EC 2.4.1.17
   4-hydroxy-all-trans-retinyl-acetate + UDP-glucuronate => rac-4-hydroxy-4-O-(beta-D-glucuronide)-all-trans-retinyl-acetate + UDP  (endoplasmic reticulum)
   Genes: (UGT2B10) or (UGT2A3) or (UGT2B28) or (UGT3A1) or (UGT2B4) or (UGT1A6) or (UGT3A2) or (UGT2B7) or (UGT2A1) or (UGT2B15) or (UGT2B17) or (UGT2B11) or (UGT1A5) or (UGT1A9) or (UGT1A1) or (UGT1A8) or (UGT1A10) or (UGT1A3) or (UGT1A7) or (UGT1A4)

139. HMR_9575, EC 2.1.1.13
   5-methyltetrahydropteroyltri-L-glutamate + selenohomocysteine => selenomethionine + tetrahydropteroyltri-L-glutamate  (cytosol)
   Genes: MTR

140. HMR_9579, EC 2.7.11.1
   ATP + protamine => ADP + O-phosphoprotamine  (cytosol)
   Genes: (PRKAR2B) or (MARK4) or (MAP4K3) or (MAP4K5) or (VRK2) or (DAPK2) or (TRIO) or (EIF2AK2) or (RIOK2) or (WNK1) or (HIPK2) or (SLK) or (ROCK1) or (MAST4) or (CSNK2A2) or (MAP4K4) or (RPS6KA2) or (MYO3B) or (RPS6KA6) or (SPEG) or (MARK2) or (STK10) or (NUAK1) or (MARK3) or (PAK3) or (ARAF) or (MKNK1) or (STK17B) or (ULK2) or (MAST2) or (EIF2AK1) or (AURKA) or (MAPKAPK5) or (IRAK3) or (TRPM7) or (VNN3P [VNN3]) or (MYO3A) or (SRPK1) or (CDC7) or (MAST3) or (PRKY) or (MKNK2) or (VRK1) or (RPS6KA5) or (SGK2) or (STK4) or (CSNK2A1) or (PAK5) or (RIOK3) or (PIM2) or (STK24) or (SGK3) or (RIPK2) or (STK3) or (MAP4K1) or (DMPK) or (VRK3) or (AURKC) or (AKT2) or (MAST1) or (LIMK1) or (RPS6KB1) or (PRKAR1A) or (HIPK3) or (STK38) or (PRP4K [PRPF4B]) or (CSNK1A1) or (PRKAR2A) or (NEK11) or (MAPKAPK3) or (NEK4) or (STK16) or (PASK) or (AAK1) or (MARK1) or (AKT3) or (NEK2) or (RPS6KA1) or (SGK1) or (TRPM6) or (NEK6) or (NEK9) or (MASTL) or (CIT) or (RIOK1) or (GTF2F1) or (STK35) or (WNK4) or (PKMYT1) or (EIF2AK4) or (RIPK3) or (PRKCSH) or (STK33) or (PAK4) or (LATS1) or (RAF1) or (DSTYK) or (DCLK1) or (CSNK1G2) or (IRAK2) or (ROCK2) or (ERN2) or (STK26) or (TAOK3) or (SRPK2) or (NEK3) or (RPS6KC1) or (PRPF4) or (PIM1) or (RIPK1) or (NEK1) or (PAK6) or (BMP2K) or (TSSK4) or (ULK3) or (PDPK1) or (MINK1) or (CSNK1D) or (HUNK) or (AKT1) or (MAP3K21) or (CDC42BPA) or (MYLK4) or (TLK2) or (CASK) or (TAF1) or (PSKH2) or (PAK1) or (ATM) or (CHEK1) or (TAOK2) or (LATS2) or (CSNK1G3) or (NEK7) or (UHMK1) or (STK32B) or (LRRK1) or (TNIK) or (TTN) or (BUB1B) or (SMG1) or (BRAF) or (PINK1) or (PSKH1) or (KALRN) or (BRSK1) or (TAOK1) or (SIK3) or (NEK8) or (RPS6KA4) or (TSSK3) or (MAPKAPK2) or (HIPK1) or (STK36) or (NUAK2) or (SNRK) or (STK17A) or (WNK2) or (MELK) or (STK32C) or (ILK) or (WEE1) or (DAPK3) or (ULK4) or (MAP4K2) or (MLKL) or (CSNK1G1) or (STK32A) or (BUB1) or (SIK2) or (DCLK2) or (CDC42BPG) or (EIF2AK3) or (TP53RK) or (MOS) or (OXSR1) or (BRSK2) or (ATR) or (RPS6KB2) or (FKBP9P1) or (ULK1) or (RPS6KA3) or (TSSK6) or (ERN1) or (GAK) or (AURKB) or (CSNK1A1L) or (PAK2) or (LMTK1 [AATK]) or (LIMK2) or (RIPK4) or (CHEK2) or (IRAK1) or (SRPK3) or (BCR) or (PRKAR1B) or (SBK1) or (LRRK2) or (STK31) or (PIK3R4) or (WNK3) or (DAPK1) or (NEK5) or (IRAK4) or (PIM3) or (TLK1) or (STK39) or (CDC42BPB) or (WHR1 [STK19]) or (TSSK2) or (STK38L) or (TSSK1B) or (CSNK1E) or (WEE2) or (HYAL6P [HYALP1]) or (PRKDC)

141. HMR_9798, EC 6.3.2.4
   ATP + 2 D-alanine => ADP + Pi + D-alanyl-D-alanine  (cytosol)

142. HMR_9488, EC 2.7.11.19
   2 [phosphorylase B] + 4 ATP => [phosphorylase A] + 4 ADP  (cytosol)
   Genes: (PHKA2) or (PHKA1) or (PHKB) or (PHKG2) or (PHKG1) or (CALM1)

143. HMR_9489, EC 3.1.3.17
   [phosphorylase A] + 4 H2O => 2 [phosphorylase B] + 4 Pi  (cytosol)

144. HMR_9493, EC 2.7.11.18
   m00190c + ATP => [myosin light chain]-phosphate + ADP  (cytosol)
   Genes: (MYLK) or (MYLK2) or (OBSL1) or (MYLK3) or (MYLK4)

145. HMR_9494, EC 3.1.3.53
   [myosin light chain]-phosphate + H2O => m00190c + Pi  (cytosol)

146. HMR_9516, EC 3.1.3.43
   [pyruvate dehydrogenase (acetyl transferring)]-phosphate + H2O => [pyruvate dehydrogenase (acetyl transferring)] + Pi  (cytosol)
   Genes: (PDP1) or (PDP2)

147. HMR_9517, EC 2.7.11.2
   [pyruvate dehydrogenase (acetyl transferring)] + ATP => [pyruvate dehydrogenase (acetyl transferring)]-phosphate + ADP  (cytosol)
   Genes: (PDK4) or (PDK2) or (PDK3) or (PDK1)

148. HMR_9539, EC 1.1.4.1
   H2O + oxidized dithiothreitol + vitamin K => dithiothreitol + vitamin K epoxide  (cytosol)
   Genes: VKORC1

149. HMR_9540, EC 4.4.1.16
   dithiothreitol + selenocysteine => alanine + oxidized dithiothreitol + selenide  (cytosol)
   Genes: SCLY

Subsystem: Isolated